# Cardiolipin Biosynthesis CL(i-15:0/18:2(9Z,11Z)/18:2(9Z,11Z)/25:0) (PW329953)

Organism: Mus musculus
Category: Metabolic
Propagated by homology from PW244115

## Description
Cardiolipin (CL) is an important component of the inner mitochondrial membrane where it constitutes about 20% of the total lipid composition. It is essential for the optimal function of numerous enzymes that are involved in mitochondrial energy metabolism (Wikipedia). Cardiolipin biosynthesis occurs mainly in the mitochondria, but there also exists an alternative synthesis route for CDP-diacylglycerol that takes place in the endoplasmic reticulum. This second route may supplement this pathway. All membrane-localized enzymes are coloured dark green in the image. First, dihydroxyacetone phosphate (or glycerone phosphate) from glycolysis is used by the cytosolic enzyme glycerol-3-phosphate dehydrogenase [NAD(+)] to synthesize sn-glycerol 3-phosphate. Second, the mitochondrial outer membrane enzyme glycerol-3-phosphate acyltransferase esterifies an acyl-group to the sn-1 position of sn-glycerol 3-phosphate to form 1-acyl-sn-glycerol 3-phosphate (lysophosphatidic acid or LPA). Third, the enzyme 1-acyl-sn-glycerol-3-phosphate acyltransferase converts LPA into phosphatidic acid (PA or 1,2-diacyl-sn-glycerol 3-phosphate) by esterifying an acyl-group to the sn-2 position of the glycerol backbone. PA is then transferred to the inner mitochondrial membrane to continue cardiolipin synthesis. Fourth, magnesium-dependent phosphatidate cytidylyltransferase catalyzes the conversion of PA into CDP-diacylglycerol. Fifth, CDP-diacylglycerol--glycerol-3-phosphate 3-phosphatidyltransferase synthesizes phosphatidylglycerophosphate (PGP). Sixth, phosphatidylglycerophosphatase and protein-tyrosine phosphatase dephosphorylates PGP to form phosphatidylglycerol (PG). Last, cardiolipin synthase catalyzes the synthesis of cardiolipin by transferring a phosphatidyl group from a second CDP-diacylglycerol to PG. It requires a divalent metal cation cofactor.

## Reactions among these elements
1. Dihydroxyacetone phosphate + NADH => Glycerol 3-phosphate + NAD; enzyme: Glycerol-3-phosphate dehydrogenase [NAD(+)], cytoplasmic (Gpd1)
2. Isopentadecanoyl-CoA + Glycerol 3-phosphate => Coenzyme A + LysoPA(i-15:0/0:0); enzyme: Glycerol-3-phosphate acyltransferase

## Proteins
Glycerol-3-phosphate dehydrogenase [NAD(+)], cytoplasmic (Gpd1, P13707); Glycerol-3-phosphate dehydrogenase [NAD(+)], cytoplasmic (Gpd1, Q5DTS5); 1-Acyl-sn-glycerol-3-phosphate acyltransferase epsilon (Agpat5, Q9D1E8); 1-acyl-sn-glycerol-3-phosphate acyltransferase epsilon (Agpat5, Q8CGN6); Phosphatidate cytidylyltransferase 2 (Cds2, Q99L43); Phosphatidate cytidylyltransferase 2 (Cds2, Q6NSU1); CDP-diacylglycerol--glycerol-3-phosphate 3-phosphatidyltransferase, mitochondrial (Pgs1, Q8BHF7); CDP-diacylglycerol--glycerol-3-phosphate 3-phosphatidyltransferase, mitochondrial (Pgs1, Q8R4R7); Phosphatidylglycerophosphatase and protein-tyrosine phosphatase 1 (Ptpmt1, Q66GT5); Phosphatidylglycerophosphatase and protein-tyrosine phosphatase 1 (Ptpmt1, Q9D622); Glycerol-3-phosphate acyltransferase; Cardiolipin synthase

## Genes in the diagram
Gpam, Crls1

## Metabolites
(9Z,11Z)-Octadecadienoyl-CoA; CDP-DG(i-15:0/18:2(9Z,11Z)); Coenzyme A; Cytidine monophosphate; Cytidine triphosphate; Dihydroxyacetone phosphate; Glycerol 3-phosphate; Hydrogen Ion; Isopentadecanoyl-CoA; LysoPA(i-15:0/0:0); NAD; NADH; PG(16:0/16:0); Phosphate; Pyrophosphate; Water